Cardiolipin Biosynthesis CL(18:1(9Z)/18:1(9Z)/18:2(9Z,12Z)/18:2(9Z,12Z)) (SMP0094522, PW095543)

Organism: Rattus norvegicus
Category: Metabolic

Reactions
1. NADH + Dihydroxyacetone phosphate + Hydrogen Ion => NAD + Glycerol 3-phosphate; enzyme: Glycerol-3-phosphate dehydrogenase [NAD(+)], cytoplasmic (Gpd1l)
2. Oleoyl-CoA + Glycerol 3-phosphate => Coenzyme A + LPA(18:1(9Z)/0:0); enzyme: Glycerol-3-phosphate acyltransferase 2, mitochondrial (Gpat2)
3. LPA(18:1(9Z)/0:0) + Oleoyl-CoA => Coenzyme A + PA(18:1(9Z)/18:1(9Z)); enzyme: 1-acylglycerol-3-phosphate O-acyltransferase 1
4. Transport: PA(18:1(9Z)/18:1(9Z)) [Mitochondrial Outer Membrane] => PA(18:1(9Z)/18:1(9Z)) [Mitochondrial Inner Membrane]
5. Cytidine triphosphate + PA(18:1(9Z)/18:1(9Z)) => CDP-DG(18:1(9Z)/18:1(9Z)) + Pyrophosphate; enzyme: Phosphatidate cytidylyltransferase (Cds2); EC 2.7.7.41
6. CDP-DG(18:1(9Z)/18:1(9Z)) + Glycerol 3-phosphate => Cytidine monophosphate + PGP(18:1(9Z)/18:1(9Z)); enzyme: CDP-diacylglycerol--glycerol-3-phosphate 3-phosphatidyltransferase (Pgs1); EC 2.7.8.5
7. Water + PGP(18:1(9Z)/18:1(9Z)) => PG(18:1(9Z)/18:1(9Z)) + Phosphate; enzyme: Phosphatidylglycerophosphatase and protein-tyrosine phosphatase 1 (Ptpmt1)
8. CDP-DG(18:2(9Z,12Z)/18:2(9Z,12Z)) + PG(18:1(9Z)/18:1(9Z)) => Cytidine monophosphate + CL(18:1(9Z)/18:1(9Z)/18:2(9Z,12Z)/18:2(9Z,12Z)); enzyme: Cardiolipin synthase (CMP-forming) (Crls1)

Linked pathways
Glycolysis via Dihydroxyacetone phosphate

Proteins
Phosphatidate cytidylyltransferase (Cds2, G3V8W2); Phosphatidylglycerophosphatase and protein-tyrosine phosphatase 1 (Ptpmt1, G3V7B6); CDP-diacylglycerol--glycerol-3-phosphate 3-phosphatidyltransferase (Pgs1, D4A5W8); Cardiolipin synthase (CMP-forming) (Crls1, Q5U2V5); Glycerol-3-phosphate dehydrogenase [NAD(+)] (Gpd1l, D3ZAP9); Glycerol-3-phosphate acyltransferase 2, mitochondrial (Gpat2, D3ZI76); 1-acylglycerol-3-phosphate O-acyltransferase 1

Metabolites
CDP-DG(18:1(9Z)/18:1(9Z)); CDP-DG(18:2(9Z,12Z)/18:2(9Z,12Z)); CL(18:1(9Z)/18:1(9Z)/18:2(9Z,12Z)/18:2(9Z,12Z)); Coenzyme A; Cytidine monophosphate; Cytidine triphosphate; Dihydroxyacetone phosphate; Glycerol 3-phosphate; Hydrogen Ion; LPA(18:1(9Z)/0:0); NAD; NADH; Oleoyl-CoA; PA(18:1(9Z)/18:1(9Z)); PG(18:1(9Z)/18:1(9Z)); PGP(18:1(9Z)/18:1(9Z)); Phosphate; Pyrophosphate; Water

Summary
Cardiolipin (CL) is an important component of the inner mitochondrial membrane where it constitutes about 20% of the total lipid composition. It is essential for the optimal function of numerous enzymes that are involved in mitochondrial energy metabolism (Wikipedia). Cardiolipin biosynthesis occurs mainly in the mitochondria, but there also exists an alternative synthesis route for CDP-diacylglycerol that takes place in the endoplasmic reticulum. This second route may supplement this pathway. All membrane-localized enzymes are coloured dark green in the image. First, dihydroxyacetone phosphate (or glycerone phosphate) from glycolysis is used by the cytosolic enzyme glycerol-3-phosphate dehydrogenase [NAD(+)] to synthesize sn-glycerol 3-phosphate. Second, the mitochondrial outer membrane enzyme glycerol-3-phosphate acyltransferase esterifies an acyl-group to the sn-1 position of sn-glycerol 3-phosphate to form 1-acyl-sn-glycerol 3-phosphate (lysophosphatidic acid or LPA). Third, the enzyme 1-acyl-sn-glycerol-3-phosphate acyltransferase converts LPA into phosphatidic acid (PA or 1,2-diacyl-sn-glycerol 3-phosphate) by esterifying an acyl-group to the sn-2 position of the glycerol backbone. PA is then transferred to the inner mitochondrial membrane to continue cardiolipin synthesis. Fourth, magnesium-dependent phosphatidate cytidylyltransferase catalyzes the conversion of PA into CDP-diacylglycerol. Fifth, CDP-diacylglycerol--glycerol-3-phosphate 3-phosphatidyltransferase synthesizes phosphatidylglycerophosphate (PGP). Sixth, phosphatidylglycerophosphatase and protein-tyrosine phosphatase dephosphorylates PGP to form phosphatidylglycerol (PG). Last, cardiolipin synthase catalyzes the synthesis of cardiolipin by transferring a phosphatidyl group from a second CDP-diacylglycerol to PG. It requires a divalent metal cation cofactor.